One subsystem of Lactobacillus selangorensis strain DSM 13344 (Tjmoutinho/Lactobacillus), a genome-scale metabolic model of Lactobacillus selangorensis: 37 reactions and 33 genes.
The model file names no subsystems; reactions are grouped by the subsystem or pathway that their identifiers have in BiGG, VMH, KEGG or MetaCyc, so a group may be only a fragment of its pathway.

reaction | equation | compartment | EC | gene rule | PMID
ATP:CMP phosphotransferase | ATP + CMP + H+ ⇌ ADP + CDP | cytosol | 2.7.4.14, 2.7.4.25 | 81857_._4_._peg_._341 | -
2'-Deoxycytidine diphosphate:oxidized-thioredoxin 2'-oxidoreductase | CDP + trdrd → H2O + dCDP + trdox | cytosol | 1.17.4.1 | 81857_._4_._peg_._294 and 81857_._4_._peg_._295 and 81857_._4_._peg_._612 | -
ATP:dCMP phosphotransferase | ATP + H+ + dCMP ⇌ ADP + dCDP | cytosol | 2.7.4.14, 2.7.4.25 | 81857_._4_._peg_._341 | -
NADPH:oxidized-thioredoxin oxidoreductase | NADPH + H+ + trdox ⇌ NADP + trdrd | cytosol | 1.6.4.5, 1.8.1.9 | 81857_._4_._peg_._1293 or 81857_._4_._peg_._1322 | -
2'-Deoxyuridine 5'-triphosphate:oxydized-thioredoxin 2'-oxidoreductase | CTP + trdrd → H2O + dCTP + trdox | cytosol | 1.17.4.2 | 81857_._4_._peg_._880 | -
2'-Deoxyuridine 5'-triphosphate:oxydized-thioredoxin 2'-oxidoreductase | UTP + trdrd → H2O + dUTP + trdox | cytosol | 1.17.4.2 | 81857_._4_._peg_._880 | -
dUTP nucleotidohydrolase | H2O + dUTP → PPi + 2 H+ + dUMP | cytosol | 3.6.1.19, 3.6.1.23 | 81857_._4_._peg_._1476 or 81857_._4_._peg_._1247 | -
ATP:deoxyuridine 5'-phosphotransferase | ATP + Deoxyuridine ⇌ ADP + H+ + dUMP | cytosol | 2.7.1.21 | 81857_._4_._peg_._482 | -
ATP:dUMP phosphotransferase | ATP + H+ + dUMP ⇌ ADP + dUDP | cytosol | 2.7.4.4, 2.7.4.9 | 81857_._4_._peg_._128 | -
5,10-Methylenetetrahydrofolate:dUMP C-methyltransferase | 5-10-Methylenetetrahydrofolate + dUMP → dTMP + Dihydrofolate | cytosol | 2.1.1.45 | 81857_._4_._peg_._334 | -
ATP:thymidine 5'-phosphotransferase | ATP + Thymidine ⇌ ADP + H+ + dTMP | cytosol | 2.7.1.21 | 81857_._4_._peg_._482 | -
ATP:dTMP phosphotransferase | ATP + H+ + dTMP ⇌ ADP + dTDP | cytosol | 2.7.4.12, 2.7.4.13, 2.7.4.9 | 81857_._4_._peg_._1394 | -
2'-Deoxyuridine 5'-diphosphate:oxidized-thioredoxin 2'-oxidoreductase | UDP + trdrd → H2O + dUDP + trdox | cytosol | 1.17.4.1 | 81857_._4_._peg_._294 and 81857_._4_._peg_._295 and 81857_._4_._peg_._612 | -
Cytosine aminohydrolase | H2O + H+ + Cytosine → NH3 + Uracil | cytosol | 3.5.4.1 | 81857_._4_._peg_._1547 | -
uracil hydro-lyase (adding D-ribose 5-phosphate;pseudouridine-5'-phosphate-forming) | Uracil + ribose-5-phosphate → H2O + Pseudouridine 5'-phosphate | cytosol | 3.2.-.-, 4.2.1.70 | 81857_._4_._peg_._304 and 81857_._4_._peg_._347 | -
UMP:diphosphate phospho-alpha-D-ribosyltransferase | Uracil + PRPP → PPi + H+ + UMP | cytosol | 2.4.2.9 | 81857_._4_._peg_._305 and 81857_._4_._peg_._477 | -
GTP:uridine 5'-phosphotransferase | GTP + Uridine ⇌ GDP + H+ + UMP | cytosol | 2.7.1.48 | 81857_._4_._peg_._66 | -
ATP:UMP phosphotransferase | ATP + H+ + UMP ⇌ ADP + UDP | cytosol | 2.7.4.14, 2.7.4.22, 2.7.4.4 | 81857_._4_._peg_._1506 or 81857_._4_._peg_._128 | -
ATP:uridine 5'-phosphotransferase | ATP + Uridine ⇌ ADP + H+ + UMP | cytosol | 2.7.1.48 | 81857_._4_._peg_._66 | -
ITP:uridine 5'-phosphotransferase | ITP + Uridine ⇌ H+ + IDP + UMP | cytosol | 2.7.1.48 | 81857_._4_._peg_._66 | -
ITP:cytidine 5'-phosphotransferase | ITP + Cytidine ⇌ CMP + H+ + IDP | cytosol | 2.7.1.48 | 81857_._4_._peg_._341 | -
(S)-Dihydroorotate amidohydrolase | H2O + S-Dihydroorotate ⇌ H+ + N-Carbamoyl-L-aspartate | cytosol | 3.5.2.3 | 81857_._4_._peg_._877 | -
GTP:cytidine 5'-phosphotransferase | GTP + Cytidine ⇌ GDP + CMP + H+ | cytosol | 2.7.1.-, 2.7.1.48 | 81857_._4_._peg_._66 | -
2',3'-Cyclic CMP 3'-nucleotidohydrolase | H2O + 2',3'-Cyclic CMP → H+ + 3'-CMP | cytosol | 3.1.4.16 | 81857_._4_._peg_._752 | -
2',3'-Cyclic UMP 3'-nucleotidohydrolase | H2O + 2',3'-Cyclic UMP → H+ + 3'-UMP | cytosol | 3.1.4.16 | 81857_._4_._peg_._752 | -
UTP:L-glutamine amido-ligase (ADP-forming) | H2O + ATP + L-Glutamine + UTP → ADP + Phosphate + L-Glutamate + CTP + 2 H+ | cytosol | 6.3.4.2 | 81857_._4_._peg_._1845 | -
UTP:ammonia ligase(ADP-forming) | ATP + NH3 + UTP ⇌ ADP + Phosphate + CTP + 2 H+ | cytosol | 6.3.4.2 | 81857_._4_._peg_._1845 | -
5-Methylcytosine aminohydrolase | H2O + H+ + 5-Methylcytosine → NH3 + Thymine | cytosol | 3.5.4.1 | 81857_._4_._peg_._1547 | -
hydrogen-carbonate:L-glutamine amido-ligase (ADP-forming, carbamate-phosphorylating) | H2O + 2 ATP + L-Glutamine + H2CO3 → 2 ADP + Phosphate + L-Glutamate + 2 H+ + Carbamoylphosphate | cytosol | 6.3.5.5 | (81857_._4_._peg_._307 or 81857_._4_._peg_._876) and (81857_._4_._peg_._308 or 81857_._4_._peg_._875) | -
Carbamoyl-phosphate:L-aspartate carbamoyltransferase | L-Aspartate + Carbamoylphosphate → Phosphate + H+ + N-Carbamoyl-L-aspartate | cytosol | 2.1.3.2 | 81857_._4_._peg_._878 | -
ATP:cytidine 5'-phosphotransferase | ATP + Cytidine ⇌ ADP + CMP + H+ | cytosol | 2.7.1.-, 2.7.1.213, 2.7.1.48 | 81857_._4_._peg_._66 | -
UTP:cytidine 5'-phosphotransferase | UTP + Cytidine ⇌ UDP + CMP + H+ | cytosol | 2.7.1.48 | 81857_._4_._peg_._66 | -
Deoxycytidine aminohydrolase | H2O + H+ + Deoxycytidine → NH3 + Deoxyuridine | cytosol | 3.5.4.14, 3.5.4.5 | 81857_._4_._peg_._119 | -
(S)-dihydroorotate:fumarate oxidoreductase | O2 + S-Dihydroorotate → H2O2 + Orotate | cytosol | 1.3.3.1, 1.3.98.1 | 81857_._4_._peg_._2057 or 81857_._4_._peg_._985 | -
Orotidine-5'-phosphate:diphosphate phospho-alpha-D-ribosyl-transferase | PRPP + Orotate → PPi + H+ + Orotidylic acid | cytosol | 2.4.2.10 | 81857_._4_._peg_._984 | -
orotidine-5'-phosphate carboxy-lyase (UMP-forming) | H+ + Orotidylic acid → CO2 + UMP | cytosol | 4.1.1.23 | 81857_._4_._peg_._983 | -
Cytidine aminohydrolase | H2O + H+ + Cytidine → NH3 + Uridine | cytosol | 3.5.4.5 | 81857_._4_._peg_._119 | -

Genes: 81857_._4_._peg_._341, 81857_._4_._peg_._880, 81857_._4_._peg_._983, 81857_._4_._peg_._1547, 81857_._4_._peg_._984, 81857_._4_._peg_._877, 81857_._4_._peg_._66, 81857_._4_._peg_._752, 81857_._4_._peg_._482, 81857_._4_._peg_._304, 81857_._4_._peg_._347, 81857_._4_._peg_._305, 81857_._4_._peg_._477, 81857_._4_._peg_._1845, 81857_._4_._peg_._878, 81857_._4_._peg_._307, 81857_._4_._peg_._876, 81857_._4_._peg_._308, 81857_._4_._peg_._875, 81857_._4_._peg_._128, 81857_._4_._peg_._119, 81857_._4_._peg_._2057, 81857_._4_._peg_._985, 81857_._4_._peg_._294, 81857_._4_._peg_._295, 81857_._4_._peg_._612, 81857_._4_._peg_._1506, 81857_._4_._peg_._1476, 81857_._4_._peg_._1247, 81857_._4_._peg_._1394, 81857_._4_._peg_._1293, 81857_._4_._peg_._1322, 81857_._4_._peg_._334

Subsystem: Pyrimidine metabolism